Cell Envelope Biosynthesis in Achromobacter xylosoxidans
Subsystem of Achromobacter xylosoxidans DC32_G1318 (cristalzucsd/Achromobacter_xylosoxidans), a genome-scale metabolic model of Achromobacter xylosoxidans. It holds 113 reactions and 66 genes.
The model file names no subsystems; reactions are grouped by the subsystem or pathway that their identifiers have in BiGG, VMH, KEGG or MetaCyc, so a group may be only a fragment of its pathway.

reaction | equation | compartment | EC | gene rule | PMID
PGAMT: Phosphoglucosamine mutase | D-Glucosamine 1-phosphate ⇌ D-Glucosamine 6-phosphate | cytoplasm | 5.4.2.10 | fig|85698.284.peg.1379 | -
GLUR: Glutamate racemase | D-Glutamate ⇌ L-Glutamate | cytoplasm | 5.1.1.3 | fig|85698.284.peg.1167 | -
G1PTT: Glucose-1-phosphate thymidylyltransferase | H+ + DTTP + D-Glucose 1-phosphate → Diphosphate + DTDPglucose | cytoplasm | 2.7.7.24 | fig|85698.284.peg.5193 | -
TDPDRR: DTDP-4-dehydrorhamnose reductase | H+ + NADPH + DTDP-4-dehydro-6-deoxy-L-mannose → NADP+ + DTDP-L-rhamnose | cytoplasm | 1.1.1.133 | fig|85698.284.peg.1626 | -
GALUi: UTP-glucose-1-phosphate uridylyltransferase (irreversible) | H+ + UTP + D-Glucose 1-phosphate → Diphosphate + UDPglucose | cytoplasm | 2.7.7.9, 2.7.7.64 | fig|85698.284.peg.4991 | -
UDPGD: UDPglucose 6-dehydrogenase | 2 NAD+ + UDPglucose + H2O → 3 H+ + 2 NADH + UDP-D-glucuronate | cytoplasm | 1.1.1.22 | fig|85698.284.peg.5849 or fig|85698.284.peg.2320 | -
UDPGPT: Undecaprenyl-phosphate glucose phosphotransferase | UDPglucose + Undecaprenyl phosphate ⇌ Undecaprenol-diphosphate-glucose + UMP | cytoplasm | - | fig|85698.284.peg.3814 | -
G1PACT: Glucosamine-1-phosphate N-acetyltransferase | D-Glucosamine 1-phosphate + Acetyl-CoA → H+ + N-Acetyl-D-glucosamine 1-phosphate + CoA | cytoplasm | 2.3.1.4, 2.3.1.157 | fig|85698.284.peg.5851 | -
UAGDP: UDP-N-acetylglucosamine diphosphorylase | H+ + N-Acetyl-D-glucosamine 1-phosphate + UTP → Diphosphate + UDP-N-acetyl-D-glucosamine | cytoplasm | 2.7.7.23 | fig|85698.284.peg.5851 | -
UAGCVT: UDP-N-acetylglucosamine 1-carboxyvinyltransferase | Phosphoenolpyruvate + UDP-N-acetyl-D-glucosamine → Phosphate + UDP-N-acetyl-3-O-(1-carboxyvinyl)-D-glucosamine | cytoplasm | 2.5.1.7 | fig|85698.284.peg.3101 or fig|85698.284.peg.5895 | -
UAPGR: UDP-N-acetylenolpyruvoylglucosamine reductase | H+ + UDP-N-acetyl-3-O-(1-carboxyvinyl)-D-glucosamine + NADPH → UDP-N-acetylmuramate + NADP+ | cytoplasm | 1.3.1.98 | fig|85698.284.peg.4870 | -
UAMAS: UDP-N-acetylmuramoyl-L-alanine synthetase | UDP-N-acetylmuramate + ATP + L-Alanine → H+ + ADP + Phosphate + UDP-N-acetylmuramoyl-L-alanine | cytoplasm | 6.3.2.8 | fig|85698.284.peg.5260 | -
UAMAGS: UDP-N-acetylmuramoyl-L-alanyl-D-glutamate synthetase | ATP + UDP-N-acetylmuramoyl-L-alanine + D-Glutamate → H+ + ADP + Phosphate + UDP-N-acetylmuramoyl-L-alanyl-D-glutamate | cytoplasm | 6.3.2.9 | fig|85698.284.peg.5263 | -
UAAGDS: UDP-N-acetylmuramoyl-L-alanyl-D-glutamyl-meso-2,6-diaminopimelate synthetase | ATP + Meso-2,6-Diaminoheptanedioate + UDP-N-acetylmuramoyl-L-alanyl-D-glutamate → H+ + ADP + Phosphate + UDP-N-acetylmuramoyl-L-alanyl-D-gamma-glutamyl-meso-2,6-diaminopimelate | cytoplasm | 6.3.2.13 | fig|85698.284.peg.5265 | -
UGMDDS: UDP-N-acetylmuramoyl-L-alanyl-D-glutamyl-meso-2,6-diaminopimeloyl-D-alanyl-D-alanine synthetase | ATP + UDP-N-acetylmuramoyl-L-alanyl-D-gamma-glutamyl-meso-2,6-diaminopimelate + D-Alanyl-D-alanine → H+ + ADP + Phosphate + UDP-N-acetylmuramoyl-L-alanyl-D-glutamyl-meso-2,6-diaminopimeloyl-D-alanyl-D-alanine | cytoplasm | 6.3.2.10 | fig|85698.284.peg.5265 | -
PAPPT3: Phospho-N-acetylmuramoyl-pentapeptide-transferase (meso-2,6-diaminopimelate) | UDP-N-acetylmuramoyl-L-alanyl-D-glutamyl-meso-2,6-diaminopimeloyl-D-alanyl-D-alanine + Undecaprenyl phosphate → UMP + Undecaprenyl-diphospho-N-acetylmuramoyl-L-alanyl-D-glutamyl-meso-2,6-diaminopimeloyl-D-alanyl-D-alanine | cytoplasm | 2.7.8.13 | fig|85698.284.peg.5264 | -
UAGPT3: UDP-N-acetylglucosamine-N-acetylmuramyl-(pentapeptide)pyrophosphoryl-undecaprenol N-acetylglucosamine transferase | Undecaprenyl-diphospho-N-acetylmuramoyl-L-alanyl-D-glutamyl-meso-2,6-diaminopimeloyl-D-alanyl-D-alanine + UDP-N-acetyl-D-glucosamine → H+ + Undecaprenyl-diphospho-N-acetylmuramoyl-(N-acetylglucosamine)-L-ala-D-glu-meso-2,6-diaminopimeloyl-D-ala-D-ala + UDP | cytoplasm | 2.4.1.227 | fig|85698.284.peg.5261 | -
UAG2E: UDP-N-acetylglucosamine 2-epimerase | UDP-N-acetyl-D-glucosamine ⇌ UDP-N-acetyl-D-mannosamine | cytoplasm | 5.1.3.14 | fig|85698.284.peg.4458 | -
UACMAMO: UDP-N-acetyl-D-mannosamine oxidoreductase | 2 NAD+ + UDP-N-acetyl-D-mannosamine + H2O → 3 H+ + UDP-N-acetyl-D-mannosaminouronate + 2 NADH | cytoplasm | 1.1.1.336 | fig|85698.284.peg.779 | -
ACGAMT: UDP-N-acetylglucosamine:undecaprenylphosphate N-acetylglucosamine -1-phosphate transferase | UDP-N-acetyl-D-glucosamine + Undecaprenyl phosphate → UMP + Undecaprenyl diphospho N-acetyl-glucosamine | cytoplasm | - | fig|85698.284.peg.778 | -
GF6PTA: Glutamine-fructose-6-phosphate transaminase | L-Glutamine + D-Fructose 6-phosphate → L-Glutamate + D-Glucosamine 6-phosphate | cytoplasm | 2.6.1.16 | fig|85698.284.peg.5846 | -
MAN1PT2: Mannose-1-phosphate guanylyltransferase (GDP) | H+ + D-Mannose 1-phosphate + GDP → Phosphate + GDP-D-mannose | cytoplasm | 2.7.7.22 | fig|85698.284.peg.3816 | -
GMAND: GDP-D-mannose dehydratase | GDP-D-mannose → H2O + GDP-4-dehydro-6-deoxy-D-mannose | cytoplasm | 4.2.1.47 | fig|85698.284.peg.3818 | -
GDMANE: GDP-4-dehydro-6-deoxy-D-mannose epimerase | GDP-4-dehydro-6-deoxy-D-mannose → GDP-4-oxo-L-fucose | cytoplasm | 5 | fig|85698.284.peg.3819 | -
GOFUCR: GDP-4-oxo-L-fucose reductase | H+ + GDP-4-oxo-L-fucose + NADPH → NADP+ + GDP-L-fucose | cytoplasm | 1.1.1.271 | fig|85698.284.peg.3819 | -
GDPMNH: GDP-mannose mannosyl hydrolase | GDP-D-mannose + H2O → H+ + GDP + D-Mannose | cytoplasm | - | fig|85698.284.peg.3815 | -
MI1PP: Myo-inositol 1-phosphatase | 1D-myo-Inositol 1-phosphate + H2O → Phosphate + Myo-Inositol | cytoplasm | 3.1.3.25 | fig|85698.284.peg.5235 or fig|85698.284.peg.3899 | -
FACOAL160t2pp: Fatty-acid-CoA ligase (hexadecanoate transport via vectoral Co-A coupling) | Hexadecanoate (n-C16:0) [periplasm] + H+ [periplasm] + ATP [cytoplasm] + CoA [cytoplasm] → H+ [cytoplasm] + Diphosphate [cytoplasm] + Palmitoyl-CoA (n-C16:0CoA) [cytoplasm] + AMP [cytoplasm] | several | - | fig|85698.284.peg.5236 or fig|85698.284.peg.5164 or fig|85698.284.peg.5092 or fig|85698.284.peg.1863 or fig|85698.284.peg.1880 or fig|85698.284.peg.2590 or fig|85698.284.peg.2512 or fig|85698.284.peg.2919 or fig|85698.284.peg.3221 or fig|85698.284.peg.3528 or fig|85698.284.peg.3764 or fig|85698.284.peg.3839 or fig|85698.284.peg.4087 or fig|85698.284.peg.4087 or fig|85698.284.peg.1336 or fig|85698.284.peg.448 or fig|85698.284.peg.294 | -
FACOAE160: Fatty-acid-CoA thioesterase (hexadecanoate) | Palmitoyl-CoA (n-C16:0CoA) + H2O → H+ + Hexadecanoate (n-C16:0) + CoA | cytoplasm | 3.1.2.22, 3.1.2.2 | fig|85698.284.peg.5742 | -
AACPS3: Acyl-[acyl-carrier-protein] synthetase  (n-C16:0) | ATP + Hexadecanoate (n-C16:0) + Acyl carrier protein → Diphosphate + AMP + Palmitoyl-ACP (n-C16:0ACP) | cytoplasm | 6.2.1.20 | fig|85698.284.peg.4606 | -
3OAS180: 3-oxoacyl-[acyl-carrier-protein] synthase (n-C18:0) | H+ + Malonyl-[acyl-carrier protein] + Palmitoyl-ACP (n-C16:0ACP) → 3-Oxooctadecanoyl-[acyl-carrier protein] + CO2 + Acyl carrier protein | cytoplasm | 2.3.1.41 | fig|85698.284.peg.1702 or fig|85698.284.peg.1705 or fig|85698.284.peg.144 | -
3OAR180: 3-oxoacyl-[acyl-carrier-protein] reductase (n-C18:0) | H+ + NADPH + 3-Oxooctadecanoyl-[acyl-carrier protein] ⇌ (R)-3-Hydroxyoctadecanoyl-[acyl-carrier protein] + NADP+ | cytoplasm | 1.1.1.100 | fig|85698.284.peg.4607 or fig|85698.284.peg.1703 | -
3HAD180: 3-hydroxyacyl-[acyl-carrier-protein] dehydratase (n-C18:0) | (R)-3-Hydroxyoctadecanoyl-[acyl-carrier protein] → Trans-octadec-2-enoyl-[acyl-carrier protein] + H2O | cytoplasm | 4.2.1.61, 4.2.1.-, 2.3.1.- | fig|85698.284.peg.2077 | -
EAR180x: Enoyl-[acyl-carrier-protein] reductase (NADH) (n-C18:0) | H+ + Trans-octadec-2-enoyl-[acyl-carrier protein] + NADH → NAD+ + Octadecanoyl-ACP (n-C18:0ACP) | cytoplasm | 1.3.1.9 | fig|85698.284.peg.5349 or fig|85698.284.peg.2244 or fig|85698.284.peg.1249 | -
EAR180y: Enoyl-[acyl-carrier-protein] reductase (NADPH) (n-C18:0) | H+ + Trans-octadec-2-enoyl-[acyl-carrier protein] + NADPH → NADP+ + Octadecanoyl-ACP (n-C18:0ACP) | cytoplasm | 1.3.1.10 | fig|85698.284.peg.4117 or fig|85698.284.peg.1248 | -
AACPS1: Acyl-[acyl-carrier-protein] synthetase (n-C14:0) | ATP + Tetradecanoate (n-C14:0) + Acyl carrier protein → Diphosphate + AMP + Myristoyl-ACP (n-C14:0ACP) | cytoplasm | 6.2.1.20 | fig|85698.284.peg.4606 | -
3OAS160: 3-oxoacyl-[acyl-carrier-protein] synthase (n-C16:0) | H+ + Malonyl-[acyl-carrier protein] + Myristoyl-ACP (n-C14:0ACP) → 3-Oxohexadecanoyl-[acyl-carrier protein] + CO2 + Acyl carrier protein | cytoplasm | 2.3.1.86 | fig|85698.284.peg.4605 | -
3OAR160: 3-oxoacyl-[acyl-carrier-protein] reductase (n-C16:0) | H+ + NADPH + 3-Oxohexadecanoyl-[acyl-carrier protein] ⇌ NADP+ + R-3-hydroxypalmitoyl-[acyl-carrier protein] | cytoplasm | 2.3.1.86, 2.3.1.-, 2.3.1.85, 1.1.1.100 | fig|85698.284.peg.4607 | -
3HAD160: 3-hydroxyacyl-[acyl-carrier-protein] dehydratase (n-C16:0) | R-3-hydroxypalmitoyl-[acyl-carrier protein] → Trans-Hexadec-2-enoyl-[acyl-carrier protein] + H2O | cytoplasm | 2.3.1.85, 2.3.1.86, 4.2.1.61, 4.2.1.59, 2.3.1.- | fig|85698.284.peg.1704 or fig|85698.284.peg.2077 | -
EAR160y: Enoyl-[acyl-carrier-protein] reductase (NADPH) (n-C16:0) | H+ + Trans-Hexadec-2-enoyl-[acyl-carrier protein] + NADPH → NADP+ + Palmitoyl-ACP (n-C16:0ACP) | cytoplasm | 1.3.1.10 | fig|85698.284.peg.1249 | -
EAR160x: Enoyl-[acyl-carrier-protein] reductase (NADH) (n-C16:0) | H+ + Trans-Hexadec-2-enoyl-[acyl-carrier protein] + NADH → NAD+ + Palmitoyl-ACP (n-C16:0ACP) | cytoplasm | 1.3.1.9 | fig|85698.284.peg.5349 or fig|85698.284.peg.2244 or fig|85698.284.peg.1249 | -
AACPS2: Acyl-[acyl-carrier-protein] synthetase  (n-C14:1) | ATP + Tetradecenoate (n-C14:1) + Acyl carrier protein → Cis-tetradec-7-enoyl-[acyl-carrier protein] (n-C14:1) + Diphosphate + AMP | cytoplasm | 6.2.1.20 | fig|85698.284.peg.4606 | -
3OAS161: 3-oxoacyl-[acyl-carrier-protein] synthase (n-C16:1) | H+ + Cis-tetradec-7-enoyl-[acyl-carrier protein] (n-C14:1) + Malonyl-[acyl-carrier protein] → 3-oxo-cis-palm-9-eoyl-[acyl-carrier protein] + CO2 + Acyl carrier protein | cytoplasm | 2.3.1.41 | fig|85698.284.peg.1702 or fig|85698.284.peg.1705 or fig|85698.284.peg.144 | -
3OAR161: 3-oxoacyl-[acyl-carrier-protein] reductase (n-C16:1) | H+ + 3-oxo-cis-palm-9-eoyl-[acyl-carrier protein] + NADPH → (R)-3-hydroxy-cis-palm-9-eoyl-[acyl-carrier protein] + NADP+ | cytoplasm | 1.1.1.100 | fig|85698.284.peg.4607 or fig|85698.284.peg.1703 | -
3HAD161: 3-hydroxyacyl-[acyl-carrier-protein] dehydratase (n-C16:1) | (R)-3-hydroxy-cis-palm-9-eoyl-[acyl-carrier protein] → Trans-3-cis-9-palmitoleoyl-[acyl-carrier protein] + H2O | cytoplasm | 4.2.1.61 | fig|85698.284.peg.2077 | -
EAR161x: Enoyl-[acyl-carrier-protein] reductase (NADH) (n-C16:1) | H+ + Trans-3-cis-9-palmitoleoyl-[acyl-carrier protein] + NADH → NAD+ + Cis-hexadec-9-enoyl-[acyl-carrier protein] (n-C16:1) | cytoplasm | 1.3.1.9 | fig|85698.284.peg.5349 or fig|85698.284.peg.2244 or fig|85698.284.peg.1249 | -
3OAS181: 3-oxoacyl-[acyl-carrier-protein] synthase (n-C18:1) | H+ + Cis-hexadec-9-enoyl-[acyl-carrier protein] (n-C16:1) + Malonyl-[acyl-carrier protein] → 3-oxo-cis-vacc-11-enoyl-[acyl-carrier protein] + CO2 + Acyl carrier protein | cytoplasm | 2.3.1.179 | fig|85698.284.peg.4605 | -
3OAR181: 3-oxoacyl-[acyl-carrier-protein] reductase (n-C18:1) | H+ + 3-oxo-cis-vacc-11-enoyl-[acyl-carrier protein] + NADPH → NADP+ + (R)-3-hydroxy-cis-vacc-11-enoyl-[acyl-carrier protein] | cytoplasm | 1.1.1.100 | fig|85698.284.peg.4607 or fig|85698.284.peg.1703 | -
3HAD181: 3-hydroxyacyl-[acyl-carrier-protein] dehydratase (n-C18:1) | (R)-3-hydroxy-cis-vacc-11-enoyl-[acyl-carrier protein] → Trans-3-cis-11-vacceoyl-[acyl-carrier protein] + H2O | cytoplasm | 4.2.1.61 | fig|85698.284.peg.2077 | -
EAR181x: Enoyl-[acyl-carrier-protein] reductase (NADH) (n-C18:1) | H+ + Trans-3-cis-11-vacceoyl-[acyl-carrier protein] + NADH → NAD+ + Cis-octadec-11-enoyl-[acyl-carrier protein] (n-C18:1) | cytoplasm | 1.3.1.9 | fig|85698.284.peg.5349 or fig|85698.284.peg.2244 or fig|85698.284.peg.1249 | -
EAR181y: Enoyl-[acyl-carrier-protein] reductase (NADPH) (n-C18:1) | H+ + Trans-3-cis-11-vacceoyl-[acyl-carrier protein] + NADPH → NADP+ + Cis-octadec-11-enoyl-[acyl-carrier protein] (n-C18:1) | cytoplasm | 1.3.1.10 | fig|85698.284.peg.1249 | -
AACPS4: Acyl-[acyl-carrier-protein] synthetase  (n-C16:1) | Hexadecenoate (n-C16:1) + ATP + Acyl carrier protein → Cis-hexadec-9-enoyl-[acyl-carrier protein] (n-C16:1) + Diphosphate + AMP | cytoplasm | - | fig|85698.284.peg.4606 | -
AACPS5: Acyl-[acyl-carrier-protein] synthetase  (n-C18:1) | Octadecenoate (n-C18:1) + ATP + Acyl carrier protein → Diphosphate + Cis-octadec-11-enoyl-[acyl-carrier protein] (n-C18:1) + AMP | cytoplasm | - | fig|85698.284.peg.4606 | -
AACPS8: Acyl-[acyl-carrier-protein] synthetase  (n-C10:0) | Decanoate (n-C10:0) + ATP + Acyl carrier protein → Diphosphate + Decanoyl-ACP (n-C10:0ACP) + AMP | cytoplasm | 6.2.1.20 | fig|85698.284.peg.4423 | -
3OAS120: 3-oxoacyl-[acyl-carrier-protein] synthase (n-C12:0) | H+ + Decanoyl-ACP (n-C10:0ACP) + Malonyl-[acyl-carrier protein] → 3-Oxododecanoyl-[acyl-carrier protein] + CO2 + Acyl carrier protein | cytoplasm | 2.3.1.86 | fig|85698.284.peg.4605 | -
3OAR120: 3-oxoacyl-[acyl-carrier-protein] reductase (n-C12:0) | H+ + NADPH + 3-Oxododecanoyl-[acyl-carrier protein] ⇌ NADP+ + (R)-3-Hydroxydodecanoyl-[acyl-carrier protein] | cytoplasm | 2.3.1.86, 2.3.1.-, 2.3.1.85, 1.1.1.100 | fig|85698.284.peg.4607 | -
3HAD120: 3-hydroxyacyl-[acyl-carrier-protein] dehydratase (n-C12:0) | (R)-3-Hydroxydodecanoyl-[acyl-carrier protein] → H2O + Trans-Dodec-2-enoyl-[acyl-carrier protein] | cytoplasm | 2.3.1.85, 4.2.1.58, 4.2.1.60, 2.3.1.86, 4.2.1.61, 4.2.1.59, 2.3.1.- | fig|85698.284.peg.2077 | -
EAR120y: Enoyl-[acyl-carrier-protein] reductase (NADPH) (n-C12:0) | H+ + Trans-Dodec-2-enoyl-[acyl-carrier protein] + NADPH → NADP+ + Dodecanoyl-ACP (n-C12:0ACP) | cytoplasm | 2.3.1.86 | fig|85698.284.peg.1249 | -
3OAS140: 3-oxoacyl-[acyl-carrier-protein] synthase (n-C14:0) | H+ + Dodecanoyl-ACP (n-C12:0ACP) + Malonyl-[acyl-carrier protein] → 3-Oxotetradecanoyl-[acyl-carrier protein] + CO2 + Acyl carrier protein | cytoplasm | 2.3.1.86 | fig|85698.284.peg.4605 | -
3OAR140: 3-oxoacyl-[acyl-carrier-protein] reductase (n-C14:0) | H+ + NADPH + 3-Oxotetradecanoyl-[acyl-carrier protein] ⇌ NADP+ + (R)-3-Hydroxytetradecanoyl-[acyl-carrier protein] | cytoplasm | 2.3.1.86, 2.3.1.-, 2.3.1.85, 1.1.1.100 | fig|85698.284.peg.4607 | -
3HAD140: 3-hydroxyacyl-[acyl-carrier-protein] dehydratase (n-C14:0) | (R)-3-Hydroxytetradecanoyl-[acyl-carrier protein] → H2O + Trans-Tetradec-2-enoyl-[acyl-carrier protein] | cytoplasm | 2.3.1.85, 2.3.1.86, 4.2.1.61, 4.2.1.59, 2.3.1.- | fig|85698.284.peg.1704 or fig|85698.284.peg.2077 | -
EAR140x: Enoyl-[acyl-carrier-protein] reductase (NADH) (n-C14:0) | H+ + Trans-Tetradec-2-enoyl-[acyl-carrier protein] + NADH → NAD+ + Myristoyl-ACP (n-C14:0ACP) | cytoplasm | 2.3.1.- | fig|85698.284.peg.1249 | -
EAR140y: Enoyl-[acyl-carrier-protein] reductase (NADPH) (n-C14:0) | H+ + Trans-Tetradec-2-enoyl-[acyl-carrier protein] + NADPH → NADP+ + Myristoyl-ACP (n-C14:0ACP) | cytoplasm | 2.3.1.86 | fig|85698.284.peg.1249 | -
AACPS9: Acyl-[acyl-carrier-protein] synthetase  (n-C8:0) | Octanoate (n-C8:0) + ATP + Acyl carrier protein → Diphosphate + Octanoyl-ACP (n-C8:0ACP) + AMP | cytoplasm | 6.2.1. | fig|85698.284.peg.4606 and fig|85698.284.peg.5509 | -
3OAS100: 3-oxoacyl-[acyl-carrier-protein] synthase (n-C10:0) | H+ + Octanoyl-ACP (n-C8:0ACP) + Malonyl-[acyl-carrier protein] → 3-Oxodecanoyl-[acyl-carrier protein] + CO2 + Acyl carrier protein | cytoplasm | 2.3.1.86 | fig|85698.284.peg.4605 | -
3OAR100: 3-oxoacyl-[acyl-carrier-protein] reductase (n-C10:0) | H+ + 3-Oxodecanoyl-[acyl-carrier protein] + NADPH ⇌ NADP+ + (R)-3-Hydroxydecanoyl-[acyl-carrier protein] | cytoplasm | 2.3.1.86, 2.3.1.-, 2.3.1.85, 1.1.1.100 | fig|85698.284.peg.4607 or fig|85698.284.peg.1703 | -
3HAD100: 3-hydroxyacyl-[acyl-carrier-protein] dehydratase (n-C10:0) | (R)-3-Hydroxydecanoyl-[acyl-carrier protein] → Trans-Dec-2-enoyl-[acyl-carrier protein] + H2O | cytoplasm | 2.3.1.85, 4.2.1.58, 4.2.1.60, 2.3.1.86, 4.2.1.61, 4.2.1.59, 2.3.1.- | fig|85698.284.peg.1704 or fig|85698.284.peg.2077 | -
EAR100y: Enoyl-[acyl-carrier-protein] reductase (NADPH) (n-C10:0) | H+ + Trans-Dec-2-enoyl-[acyl-carrier protein] + NADPH → NADP+ + Decanoyl-ACP (n-C10:0ACP) | cytoplasm | 2.3.1.86 | fig|85698.284.peg.1249 | -
EAR100x: Enoyl-[acyl-carrier-protein] reductase (NADH) (n-C10:0) | H+ + Trans-Dec-2-enoyl-[acyl-carrier protein] + NADH → NAD+ + Decanoyl-ACP (n-C10:0ACP) | cytoplasm | 2.3.1.- | fig|85698.284.peg.1249 | -
AACPS6: Acyl-[acyl-carrier-protein] synthetase  (n-C18:0) | Octadecanoate (n-C18:0) + ATP + Acyl carrier protein → Diphosphate + Octadecanoyl-ACP (n-C18:0ACP) + AMP | cytoplasm | 6.2.1.20 | fig|85698.284.peg.4606 | -
AACPS7: Acyl-[acyl-carrier-protein] synthetase  (n-C12:0) | ATP + Dodecanoate (n-C12:0) + Acyl carrier protein → Diphosphate + Dodecanoyl-ACP (n-C12:0ACP) + AMP | cytoplasm | 6.2.1. | fig|85698.284.peg.4606 | -
EAR120x: Enoyl-[acyl-carrier-protein] reductase (NADH) (n-C12:0) | H+ + Trans-Dodec-2-enoyl-[acyl-carrier protein] + NADH → NAD+ + Dodecanoyl-ACP (n-C12:0ACP) | cytoplasm | 2.3.1.- | fig|85698.284.peg.1249 | -
EAR161y: Enoyl-[acyl-carrier-protein] reductase (NADPH) (n-C16:1) | H+ + Trans-3-cis-9-palmitoleoyl-[acyl-carrier protein] + NADPH → Cis-hexadec-9-enoyl-[acyl-carrier protein] (n-C16:1) + NADP+ | cytoplasm | 1.3.1.10 | fig|85698.284.peg.1249 | -
FACOAL180t2pp: Fatty-acid-CoA ligase (octadecanoate transport via vectoral Co-A coupling) | H+ [periplasm] + ATP [cytoplasm] + Octadecanoate (n-C18:0) [periplasm] + CoA [cytoplasm] → H+ [cytoplasm] + Diphosphate [cytoplasm] + Stearoyl-CoA (n-C18:0CoA) [cytoplasm] + AMP [cytoplasm] | several | - | fig|85698.284.peg.5236 or fig|85698.284.peg.5164 or fig|85698.284.peg.5092 or fig|85698.284.peg.1863 or fig|85698.284.peg.1880 or fig|85698.284.peg.2590 or fig|85698.284.peg.2512 or fig|85698.284.peg.2919 or fig|85698.284.peg.3221 or fig|85698.284.peg.3528 or fig|85698.284.peg.3764 or fig|85698.284.peg.3839 or fig|85698.284.peg.4087 or fig|85698.284.peg.4087 or fig|85698.284.peg.1336 or fig|85698.284.peg.448 or fig|85698.284.peg.294 | -
FACOAE180: Fatty-acid-CoA thioesterase (octadecanoate) | H2O + Stearoyl-CoA (n-C18:0CoA) → H+ + Octadecanoate (n-C18:0) + CoA | cytoplasm | 3.1.2.2 | fig|85698.284.peg.5171 | -
UDCPDP: Undecaprenyl-diphosphatase | Undecaprenyl diphosphate + H2O → H+ + Phosphate + Undecaprenyl phosphate | cytoplasm | - | fig|85698.284.peg.1130 or fig|85698.284.peg.3888 | -
UDCPDPpp: Undecaprenyl-diphosphatase (periplasm) | Undecaprenyl diphosphate + H2O → H+ + Undecaprenyl phosphate + Phosphate | periplasm | - | fig|85698.284.peg.1130 or fig|85698.284.peg.3888 | -
FACOAL80t2pp: Fatty-acid-CoA ligase (octanoate transport via vectoral Co-A coupling) | H+ [periplasm] + ATP [cytoplasm] + Octanoate (n-C8:0) [periplasm] + CoA [cytoplasm] → H+ [cytoplasm] + Octanoyl-CoA (n-C8:0CoA) [cytoplasm] + Diphosphate [cytoplasm] + AMP [cytoplasm] | several | - | fig|85698.284.peg.1336 or fig|85698.284.peg.3839 | -
FACOAL60t2pp: Fatty-acid-CoA ligase (hexanoate transport via vectoral Co-A coupling) | H+ [periplasm] + ATP [cytoplasm] + Hexanoate (n-C6:0) [periplasm] + CoA [cytoplasm] → H+ [cytoplasm] + Diphosphate [cytoplasm] + Hexanoyl-CoA (n-C6:0CoA) [cytoplasm] + AMP [cytoplasm] | several | - | fig|85698.284.peg.1336 or fig|85698.284.peg.3839 | -
FACOAL100t2pp: Fatty-acid-CoA ligase (decanoate transport via vectoral Co-A coupling) | H+ [periplasm] + ATP [cytoplasm] + CoA [cytoplasm] + Decanoate (n-C10:0) [periplasm] → H+ [cytoplasm] + Diphosphate [cytoplasm] + Decanoyl-CoA (n-C10:0CoA) [cytoplasm] + AMP [cytoplasm] | several | - | fig|85698.284.peg.1336 or fig|85698.284.peg.3839 | -
FACOAE100: Fatty-acid-CoA thioesterase (decanoate) | H2O + Decanoyl-CoA (n-C10:0CoA) → Decanoate (n-C10:0) + H+ + CoA | cytoplasm | 3.1.2.2 | fig|85698.284.peg.2236 | -
FACOAL120t2pp: Fatty-acid-CoA ligase (dodecanoate transport via vectoral Co-A coupling) | H+ [periplasm] + ATP [cytoplasm] + Dodecanoate (n-C12:0) [periplasm] + CoA [cytoplasm] → H+ [cytoplasm] + Dodecanoyl-CoA (n-C12:0CoA) [cytoplasm] + Diphosphate [cytoplasm] + AMP [cytoplasm] | several | - | fig|85698.284.peg.1336 or fig|85698.284.peg.3839 | -
FACOAE120: Fatty-acid-CoA thioesterase (dodecanoate) | Dodecanoyl-CoA (n-C12:0CoA) + H2O → H+ + Dodecanoate (n-C12:0) + CoA | cytoplasm | 3.1.2.2 | - | -
ALAALAr: D-alanine-D-alanine ligase (reversible) | ATP + 2 D-Alanine ⇌ H+ + ADP + Phosphate + D-Alanyl-D-alanine | cytoplasm | 6.3.2.4 | fig|85698.284.peg.5259 | -
FACOAL181t2pp: Fatty-acid-CoA ligase (octadecenoate transport via vectoral Co-A coupling) | Octadecenoate (n-C18:1) [periplasm] + H+ [periplasm] + ATP [cytoplasm] + CoA [cytoplasm] → H+ [cytoplasm] + Octadecenoyl-CoA (n-C18:1CoA) [cytoplasm] + Diphosphate [cytoplasm] + AMP [cytoplasm] | several | - | fig|85698.284.peg.1336 or fig|85698.284.peg.3839 | -
FACOAL141t2pp: Fatty-acid-CoA ligase (tetradecenoate transport via vectoral Co-A coupling) | H+ [periplasm] + ATP [cytoplasm] + Tetradecenoate (n-C14:1) [periplasm] + CoA [cytoplasm] → H+ [cytoplasm] + Tetradecenoyl-CoA (n-C14:1CoA) [cytoplasm] + Diphosphate [cytoplasm] + AMP [cytoplasm] | several | - | fig|85698.284.peg.1336 or fig|85698.284.peg.3839 | -
FACOAL161t2pp: Fatty-acid-CoA ligase (hexadecenoate transport via vectoral Co-A coupling) | H+ [periplasm] + ATP [cytoplasm] + CoA [cytoplasm] + Hexadecenoate (n-C16:1) [periplasm] → H+ [cytoplasm] + Hexadecenoyl-CoA (n-C16:1CoA) [cytoplasm] + Diphosphate [cytoplasm] + AMP [cytoplasm] | several | - | fig|85698.284.peg.1336 or fig|85698.284.peg.3839 | -
FACOAE161: Fatty-acid-CoA thioesterase (hexadecenoate) | Hexadecenoyl-CoA (n-C16:1CoA) + H2O → H+ + Hexadecenoate (n-C16:1) + CoA | cytoplasm | - | fig|85698.284.peg.5742 | -
3OAS121: 3-oxoacyl-[acyl-carrier-protein] synthase (n-C12:1) | H+ + Malonyl-[acyl-carrier protein] + Cis-dec-3-enoyl-[acyl-carrier protein] (n-C10:1) → 3-oxo-cis-dodec-5-enoyl-[acyl-carrier protein] + CO2 + Acyl carrier protein | cytoplasm | 2.3.1.41 | fig|85698.284.peg.1702 or fig|85698.284.peg.1705 or fig|85698.284.peg.144 | -
3OAR121: 3-oxoacyl-[acyl-carrier-protein] reductase (n-C12:1) | 3-oxo-cis-dodec-5-enoyl-[acyl-carrier protein] + H+ + NADPH → NADP+ + (R)-3-hydroxy-cis-dodec-5-enoyl-[acyl-carrier protein] | cytoplasm | 1.1.1.100 | fig|85698.284.peg.4607 or fig|85698.284.peg.1703 | -
3HAD121: 3-hydroxyacyl-[acyl-carrier-protein] dehydratase (n-C12:1) | (R)-3-hydroxy-cis-dodec-5-enoyl-[acyl-carrier protein] → Trans-3-cis-5-dodecenoyl-[acyl-carrier protein] + H2O | cytoplasm | 4.2.1.61 | fig|85698.284.peg.2077 | -
EAR121y: Enoyl-[acyl-carrier-protein] reductase (NADPH) (n-C12:1) | H+ + Trans-3-cis-5-dodecenoyl-[acyl-carrier protein] + NADPH → NADP+ + Cis-dodec-5-enoyl-[acyl-carrier protein] (n-C12:1) | cytoplasm | 1.3.1.10 | fig|85698.284.peg.1249 | -
3OAS141: 3-oxoacyl-[acyl-carrier-protein] synthase (n-C14:1) | H+ + Cis-dodec-5-enoyl-[acyl-carrier protein] (n-C12:1) + Malonyl-[acyl-carrier protein] → CO2 + 3-oxo-cis-myristol-7-eoyl-[acyl-carrier protein] + Acyl carrier protein | cytoplasm | 2.3.1.41 | fig|85698.284.peg.1702 or fig|85698.284.peg.1705 or fig|85698.284.peg.144 | -
3OAR141: 3-oxoacyl-[acyl-carrier-protein] reductase (n-C14:1) | H+ + NADPH + 3-oxo-cis-myristol-7-eoyl-[acyl-carrier protein] → NADP+ + (R)-3-hydroxy-cis-myristol-7-eoyl-[acyl-carrier protein] | cytoplasm | 1.1.1.100 | fig|85698.284.peg.4607 or fig|85698.284.peg.1703 | -
3HAD141: 3-hydroxyacyl-[acyl-carrier-protein] dehydratase (n-C14:1) | (R)-3-hydroxy-cis-myristol-7-eoyl-[acyl-carrier protein] → Trans-3-cis-7-myristoleoyl-[acyl-carrier protein] + H2O | cytoplasm | 4.2.1.61 | fig|85698.284.peg.2077 | -
EAR141y: Enoyl-[acyl-carrier-protein] reductase (NADPH) (n-C14:1) | H+ + Trans-3-cis-7-myristoleoyl-[acyl-carrier protein] + NADPH → Cis-tetradec-7-enoyl-[acyl-carrier protein] (n-C14:1) + NADP+ | cytoplasm | 1.3.1.10 | fig|85698.284.peg.1249 | -
EAR141x: Enoyl-[acyl-carrier-protein] reductase (NADH) (n-C14:1) | H+ + Trans-3-cis-7-myristoleoyl-[acyl-carrier protein] + NADH → NAD+ + Cis-tetradec-7-enoyl-[acyl-carrier protein] (n-C14:1) | cytoplasm | 1.3.1.9 | fig|85698.284.peg.5349 or fig|85698.284.peg.2244 or fig|85698.284.peg.1249 | -
EAR121x: Enoyl-[acyl-carrier-protein] reductase (NADH) (n-C12:1) | H+ + Trans-3-cis-5-dodecenoyl-[acyl-carrier protein] + NADH → NAD+ + Cis-dodec-5-enoyl-[acyl-carrier protein] (n-C12:1) | cytoplasm | 1.3.1.9 | fig|85698.284.peg.5349 or fig|85698.284.peg.2244 or fig|85698.284.peg.1249 | -
3OAR40: 3-oxoacyl-[acyl-carrier-protein] reductase (n-C4:0) | H+ + Acetoacetyl-ACP + NADPH ⇌ NADP+ + (3R)-3-Hydroxyacyl-[acyl-carrier protein] | cytoplasm | 1.1.1.100 | fig|85698.284.peg.4607 or fig|85698.284.peg.1703 | -
3HAD40: 3-hydroxyacyl-[acyl-carrier-protein] dehydratase (n-C4:0) | (3R)-3-Hydroxyacyl-[acyl-carrier protein] → H2O + But-2-enoyl-[acyl-carrier protein] | cytoplasm | 4.2.1.58 | fig|85698.284.peg.2077 | -
EAR40y: Enoyl-[acyl-carrier-protein] reductase (NADPH) (n-C4:0) | H+ + NADPH + But-2-enoyl-[acyl-carrier protein] → Butyryl-ACP (n-C4:0ACP) + NADP+ | cytoplasm | 2.3.1.86 | fig|85698.284.peg.1249 | -
3OAS60: 3-oxoacyl-[acyl-carrier-protein] synthase (n-C6:0) | H+ + Butyryl-ACP (n-C4:0ACP) + Malonyl-[acyl-carrier protein] → 3-Oxohexanoyl-[acyl-carrier protein] + CO2 + Acyl carrier protein | cytoplasm | 2.3.1.86 | fig|85698.284.peg.4605 | -
3OAR60: 3-oxoacyl-[acyl-carrier-protein] reductase (n-C6:0) | 3-Oxohexanoyl-[acyl-carrier protein] + H+ + NADPH ⇌ NADP+ + (R)-3-Hydroxyhexanoyl-[acyl-carrier protein] | cytoplasm | 2.3.1.86, 2.3.1.-, 2.3.1.85, 1.1.1.100 | fig|85698.284.peg.4607 or fig|85698.284.peg.1703 | -
3HAD60: 3-hydroxyacyl-[acyl-carrier-protein] dehydratase (n-C6:0) | (R)-3-Hydroxyhexanoyl-[acyl-carrier protein] → Trans-Hex-2-enoyl-[acyl-carrier protein] + H2O | cytoplasm | 2.3.1.85, 4.2.1.58, 2.3.1.86, 4.2.1.59, 2.3.1.- | fig|85698.284.peg.1704 or fig|85698.284.peg.2077 | -
EAR60y: Enoyl-[acyl-carrier-protein] reductase (NADPH) (n-C6:0) | H+ + Trans-Hex-2-enoyl-[acyl-carrier protein] + NADPH → Hexanoyl-ACP (n-C6:0ACP) + NADP+ | cytoplasm | 2.3.1.86 | fig|85698.284.peg.1249 | -
3OAS80: 3-oxoacyl-[acyl-carrier-protein] synthase (n-C8:0) | H+ + Hexanoyl-ACP (n-C6:0ACP) + Malonyl-[acyl-carrier protein] → CO2 + 3-Oxooctanoyl-[acyl-carrier protein] + Acyl carrier protein | cytoplasm | 2.3.1.86 | fig|85698.284.peg.4605 | -
3OAR80: 3-oxoacyl-[acyl-carrier-protein] reductase (n-C8:0) | H+ + NADPH + 3-Oxooctanoyl-[acyl-carrier protein] ⇌ (R)-3-Hydroxyoctanoyl-[acyl-carrier protein] + NADP+ | cytoplasm | 2.3.1.86, 2.3.1.-, 2.3.1.85, 1.1.1.100 | fig|85698.284.peg.4607 or fig|85698.284.peg.1703 | -
3HAD80: 3-hydroxyacyl-[acyl-carrier-protein] dehydratase (n-C8:0) | (R)-3-Hydroxyoctanoyl-[acyl-carrier protein] → Trans-Oct-2-enoyl-[acyl-carrier protein] + H2O | cytoplasm | 2.3.1.85, 4.2.1.58, 2.3.1.86, 4.2.1.61, 4.2.1.59, 2.3.1.- | fig|85698.284.peg.2077 | -
EAR80y: Enoyl-[acyl-carrier-protein] reductase (NADPH) (n-C8:0) | H+ + Trans-Oct-2-enoyl-[acyl-carrier protein] + NADPH → NADP+ + Octanoyl-ACP (n-C8:0ACP) | cytoplasm | 2.3.1.86 | fig|85698.284.peg.1249 | -
EAR80x: Enoyl-[acyl-carrier-protein] reductase (NADH) (n-C8:0) | H+ + Trans-Oct-2-enoyl-[acyl-carrier protein] + NADH → NAD+ + Octanoyl-ACP (n-C8:0ACP) | cytoplasm | 2.3.1.- | fig|85698.284.peg.1249 | -
EAR60x: Enoyl-[acyl-carrier-protein] reductase (NADH) (n-C6:0) | H+ + Trans-Hex-2-enoyl-[acyl-carrier protein] + NADH → Hexanoyl-ACP (n-C6:0ACP) + NAD+ | cytoplasm | 2.3.1.- | fig|85698.284.peg.1249 | -
EAR40x: Enoyl-[acyl-carrier-protein] reductase (NADH) (n-C4:0) | H+ + But-2-enoyl-[acyl-carrier protein] + NADH → NAD+ + Butyryl-ACP (n-C4:0ACP) | cytoplasm | 2.3.1.- | fig|85698.284.peg.1249 | -
XYHDL: ?-D-xyloside xylohydrolase | Isoprimeverose + H2O → D-Glucose + D-Xylose | cytoplasm | - | fig|85698.284.peg.5232 | -

Genes: fig|85698.284.peg.1379, fig|85698.284.peg.5851, fig|85698.284.peg.3101, fig|85698.284.peg.5895, fig|85698.284.peg.1167, fig|85698.284.peg.4458, fig|85698.284.peg.3819, fig|85698.284.peg.4606, fig|85698.284.peg.5193, fig|85698.284.peg.1626, fig|85698.284.peg.4870, fig|85698.284.peg.5264, fig|85698.284.peg.5261, fig|85698.284.peg.4991, fig|85698.284.peg.5265, fig|85698.284.peg.5260, fig|85698.284.peg.5263, fig|85698.284.peg.3818, fig|85698.284.peg.5846, fig|85698.284.peg.3816, fig|85698.284.peg.5235, fig|85698.284.peg.3899, fig|85698.284.peg.5849, fig|85698.284.peg.2320, fig|85698.284.peg.779, fig|85698.284.peg.778, fig|85698.284.peg.5236, fig|85698.284.peg.5164, fig|85698.284.peg.5092, fig|85698.284.peg.1863, fig|85698.284.peg.1880, fig|85698.284.peg.2590, fig|85698.284.peg.2512, fig|85698.284.peg.2919, fig|85698.284.peg.3221, fig|85698.284.peg.3528, fig|85698.284.peg.3764, fig|85698.284.peg.3839, fig|85698.284.peg.4087, fig|85698.284.peg.1336, fig|85698.284.peg.448, fig|85698.284.peg.294, fig|85698.284.peg.1130, fig|85698.284.peg.3888, fig|85698.284.peg.5742, fig|85698.284.peg.3815, fig|85698.284.peg.5259, fig|85698.284.peg.4423, fig|85698.284.peg.5509, fig|85698.284.peg.1702, fig|85698.284.peg.1705, fig|85698.284.peg.144, fig|85698.284.peg.1249, fig|85698.284.peg.5349, fig|85698.284.peg.2244, fig|85698.284.peg.5171, fig|85698.284.peg.4607, fig|85698.284.peg.1703, fig|85698.284.peg.2077, fig|85698.284.peg.4117, fig|85698.284.peg.1248, fig|85698.284.peg.4605, fig|85698.284.peg.1704, fig|85698.284.peg.5232, fig|85698.284.peg.3814, fig|85698.284.peg.2236